Pathway: Flagellar assembly - Enterobacteriaceae bacterium FGI 57
KEGG pathway ebf02040
Organism: Enterobacteriaceae bacterium FGI 57 (Prokaryotes > Bacteria > Enterobacteria > unclassified Enterobacteriaceae)
Genes are placed on KEGG's reference pathway by orthology. The organism may not use every step.
Class: Cellular Processes > Cell motility

Genes
  D782_1698: flagellar hook-basal body complex protein FliE [K02408]
  D782_1697: flagellar basal-body M-ring protein/flagellar hook-basal body protein FliF [K02409]
  D782_1696: flagellar motor switch protein FliG [K02410]
  D782_1695: flagellar biosynthesis/type III secretory pathway protein [K02411]
  D782_1694: flagellar protein export ATPase FliI [K02412; EC 7.4.2.8]
  D782_1693: flagellar export protein FliJ [K02413]
  D782_1692: flagellar hook-length control protein [K02414]
  D782_1691: flagellar basal body-associated protein [K02415]
  D782_1690: flagellar motor switch protein FliM [K02416]
  D782_1689: flagellar motor switch protein FliN [K02417]
  D782_1688: flagellar biosynthetic protein FliO [K02418]
  D782_1687: flagellar biosynthetic protein FliP [K02419]
  D782_1686: flagellar biosynthetic protein FliQ [K02420]
  D782_1685: flagellar biosynthetic protein FliR [K02421]
  D782_1756: Flagellar protein FlhE [K03516]
  D782_1755: flagellar biosynthesis protein FlhA [K02400]
  D782_2722: flagellar biosynthesis pathway, component FlhA [K02400]
  D782_1754: flagellar biosynthetic protein FlhB [K02401]
  D782_2675: flagella basal body P-ring formation protein FlgA [K02386]
  D782_2674: flagellar basal-body rod protein FlgB [K02387]
  D782_2673: flagellar basal-body rod protein FlgC [K02388]
  D782_2672: flagellar hook capping protein [K02389]
  D782_2671: flagellar hook-basal body proteins [K02390]
  D782_2670: flagellar hook-basal body proteins [K02391]
  D782_2669: flagellar basal-body rod protein FlgG [K02392]
  D782_2668: flagellar basal body L-ring protein [K02393]
  D782_2667: flagellar basal-body P-ring protein [K02394]
  D782_2666: flagellar rod assembly protein/muramidase FlgJ [K02395]
  D782_2665: flagellar hook-associated protein FlgK [K02396]
  D782_2664: flagellar hook-associated protein 3 [K02397]
  D782_1706: flagellin/flagellar hook associated protein [K02406]
  D782_1705: flagellar capping protein [K02407]
  D782_1704: flagellar biosynthetic protein FliS [K02422]
  D782_1703: Flagellar protein FliT [K02423]
  D782_1743: flagellar motor stator protein MotA [K02556]
  D782_1744: flagellar motor protein [K02557]
  D782_2721: flagellar motor protein [K02557]
  D782_2676: anti-sigma-28 factor, FlgM family [K02398]
  D782_2677: flagellar biosynthesis/type III secretory pathway chaperone [K02399]
  D782_1709: periplasmic component of amino acid ABC-type transporter/signal transduction system [K02424]
  D782_1708: flagellar regulatory protein FliZ [K02425]
  D782_0626: RNA polymerase, sigma 70 subunit, RpoD [K03086]
  D782_1741: Flagellar transcriptional activator (FlhD) [K02403]
  D782_1742: Flagellar transcriptional activator (FlhC) [K02402]
  D782_0492: RNA polymerase, sigma 54 subunit, RpoN/SigL [K03092]
  D782_1707: RNA polymerase, sigma 28 subunit, SigD/FliA/WhiG [K02405]
